One subsystem of blankName (saracardoso/Metabolic_Models), a genome-scale metabolic model of Homo sapiens: 62 reactions and 18 genes.

- dihydrobiopterin + H+ + NADH <=> NAD+ + tetrahydrobiopterin in the cytosol. MAR03925 (EC 1.5.1.34), encoded by QDPR. PMID 7317032.
- folate + NADH <=> dihydrofolate + NAD+ in the cytosol. MAR04654 (EC 1.5.1.3), encoded by DHFR2 or DHFR. PMID 15153070, 1631094, 6882460.
- dihydrofolate + H+ + NADH <=> NAD+ + THF in the cytosol. MAR04332 (EC 1.5.1.3), encoded by DHFR2 or DHFR. PMID 15153070, 1631094, 6882460.
- formaldehyde + THF => 5,10-methylene-THF + H2O in the cytosol. MAR03972, no gene assigned. Closed in the default model.
- 5,10-methenyl-THF + NADPH <=> 5,10-methylene-THF + NADP+ in the cytosol. MAR04442 (EC 1.5.1.5), encoded by MTHFD1. PMID 12937168, 14597174, 15033905, 16171773, 23838, 3053686, 8218174.
- 5,10-methylene-THF + 2 H+ + NADPH => 5-methyl-THF + NADP+ in the cytosol. MAR04446 (EC 1.5.1.20), encoded by MTHFR. PMID 7920641.
- 5,10-methylene-THF + 2 H+ + NADH => 5-methyl-THF + NAD+ in the cytosol. MAR04448 (EC 1.5.1.20), encoded by MTHFR. PMID 1119805, 2383427.
- 5,10-methenyl-THF + NADH <=> 5,10-methylene-THF + NAD+ in the cytosol. MAR08144 (EC 1.5.1.5), encoded by MTHFD1.
- ATP + formate + THF => 10-formyl-THF + ADP + Pi in the cytosol. MAR04338 (EC 3.5.4.9, 6.3.4.3), encoded by MTHFD1. PMID 12024029, 16171773, 3053686.
- 10-formyl-THF + H2O + NADP+ => CO2 + H+ + NADPH + THF in the cytosol. MAR04336 (EC 1.5.1.6), encoded by ALDH1L2 or ALDH1L1. PMID 10204077, 12065246, 2733692, 3196754. Closed in the default model.
- 4 ATP + 4 glutamate + THF => 4 ADP + 4 H+ + pentaglutamyl-folate(THF) + 4 Pi in the cytosol. MAR08108 (EC 6.3.2.17), encoded by FPGS. Closed in the default model.
- ATP + glutamate + pentaglutamyl-folate(THF) => ADP + H+ + hexaglutamyl-folate(THF) + Pi in the cytosol. MAR08109 (EC 6.3.2.17), encoded by FPGS. Closed in the default model.
- ATP + glutamate + hexaglutamyl-folate(THF) => ADP + H+ + heptaglutamyl-folate(THF) + Pi in the cytosol. MAR08110 (EC 6.3.2.17), encoded by FPGS. Closed in the default model.
- 10-formyl-THF + H+ <=> 5,10-methenyl-THF + H2O in the cytosol. MAR04503 (EC 3.5.4.9), encoded by MTHFD1. PMID 12937168, 16171773, 3053686.
- 5,10-methenyl-THF + NH3 => 5-formiminotetrahydrofolate + H+ in the cytosol. MAR03929 (EC 4.3.1.4), encoded by FTCD. PMID 10673422, 10773664, 14697341, 15272307, 7050870. Closed in the default model.
- 10-formyl-THF + 4 ATP + 4 glutamate => 10-formyl-THF-glu(5) + 4 ADP + 4 H+ + 4 Pi in the cytosol. MAR07908 (EC 6.3.2.17), encoded by FPGS. Closed in the default model.
- 10-formyl-THF-glu(5) + ATP + glutamate => 10-formyl-THF-glu(6) + ADP + H+ + Pi in the cytosol. MAR07910 (EC 6.3.2.17), encoded by FPGS. Closed in the default model.
- 10-formyl-THF-glu(6) + ATP + glutamate => 10-formyl-THF-glu(7) + ADP + H+ + Pi in the cytosol. MAR07912 (EC 6.3.2.17), encoded by FPGS. Closed in the default model.
- dihydrofolate + H+ + NADPH => NADP+ + THF in the cytosol. MAR04333 (EC 1.5.1.3), encoded by DHFR2 or DHFR. PMID 15153070, 16171773, 1631094, 6882460, 962851. Closed in the default model.
- 4 ATP + dihydrofolate + 4 glutamate => 4 ADP + 4 H+ + pentaglutamyl-folate(DHF) + 4 Pi in the cytosol. MAR08105 (EC 6.3.2.17), encoded by FPGS. Closed in the default model.
- ATP + glutamate + pentaglutamyl-folate(DHF) => ADP + H+ + hexaglutamyl-folate(DHF) + Pi in the cytosol. MAR08106 (EC 6.3.2.17), encoded by FPGS. Closed in the default model.
- ATP + glutamate + hexaglutamyl-folate(DHF) => ADP + H+ + heptaglutamyl-folate(DHF) + Pi in the cytosol. MAR08107 (EC 6.3.2.17), encoded by FPGS. Closed in the default model.
- folate + NADPH => dihydrofolate + NADP+ in the cytosol. MAR04655 (EC 1.5.1.3), encoded by DHFR2 or DHFR. PMID 15153070, 16171773, 1631094, 4396284, 6882460, 962851. Closed in the default model.
- folate + NADPH => dihydrofolate + NADP+ in the mitochondria. MAR04656 (EC 1.5.1.3), encoded by DHFR2 or DHFR. PMID 15153070, 16171773, 1631094, 4396284, 6882460, 962851. Closed in the default model.
- dihydrofolate + H+ + NADPH => NADP+ + THF in the mitochondria. MAR04335 (EC 1.5.1.3), encoded by DHFR2 or DHFR. PMID 15153070, 16171773, 1631094, 6882460, 962851. Closed in the default model.
- glycine + NAD+ + THF => 5,10-methylene-THF + CO2 + H+ + NADH + NH3 in the mitochondria. MAR03923 (EC 1.8.1.4, 2.1.2.10), encoded by DLD and GCSH and AMT and GLDC. PMID 7916605.
- ATP + formate + THF => 10-formyl-THF + ADP + Pi in the mitochondria. MAR04340 (EC 3.5.4.9, 6.3.4.3), encoded by MTHFD2 or MTHFD1L or MTHFD2L. PMID 12024029, 16171773, 3053686. Closed in the default model.
- 10-formyl-THF + H+ => 5,10-methenyl-THF + H2O in the mitochondria. MAR04505 (EC 3.5.4.9), encoded by MTHFD2 or MTHFD1L or MTHFD2L. PMID 12937168, 16171773, 3053686. Closed in the default model.
- 5,10-methenyl-THF + NADH => 5,10-methylene-THF + NAD+ in the mitochondria. MAR04440 (EC 1.5.1.15), encoded by MTHFD2 or MTHFD2L. PMID 12024029, 1392622, 16171773, 3258307, 8218174. Closed in the default model.
- 5,10-methenyl-THF + NADPH => 5,10-methylene-THF + NADP+ in the mitochondria. MAR04444 (EC 1.5.1.5), encoded by MTHFD2 or MTHFD1 or MTHFD1L. PMID 12937168, 14597174, 15033905, 16171773, 23838, 3053686, 8218174. Closed in the default model.
- 5,10-methenyl-THF + H2O => 5-formyl-THF + H+ in the mitochondria. MAR04665 (EC 2.1.2.10), encoded by DLD and GCSH and AMT and GLDC. PMID 7916605.
- 5-formyl-THF + ATP => 5,10-methenyl-THF + ADP + Pi in the mitochondria. MAR04666 (EC 6.3.3.2), encoded by MTHFS. PMID 12207015, 12764149, 8522195.
- 10-formyl-THF + 4 ATP + 4 glutamate => 10-formyl-THF-glu(5) + 4 ADP + 4 H+ + 4 Pi in the mitochondria. MAR07909 (EC 6.3.2.17), encoded by FPGS. Closed in the default model.
- 10-formyl-THF-glu(5) + ATP + glutamate => 10-formyl-THF-glu(6) + ADP + H+ + Pi in the mitochondria. MAR07911 (EC 6.3.2.17), encoded by FPGS. Closed in the default model.
- 10-formyl-THF-glu(6) + ATP + glutamate => 10-formyl-THF-glu(7) + ADP + H+ + Pi in the mitochondria. MAR07913 (EC 6.3.2.17), encoded by FPGS. Closed in the default model.
- 4 ATP + 4 glutamate + THF => 4 ADP + 4 H+ + pentaglutamyl-folate(THF) + 4 Pi in the mitochondria. MAR08115 (EC 6.3.2.17), encoded by FPGS. Closed in the default model.
- ATP + glutamate + pentaglutamyl-folate(THF) => ADP + H+ + hexaglutamyl-folate(THF) + Pi in the mitochondria. MAR08116 (EC 6.3.2.17), encoded by FPGS. Closed in the default model.
- ATP + glutamate + hexaglutamyl-folate(THF) => ADP + H+ + heptaglutamyl-folate(THF) + Pi in the mitochondria. MAR08117 (EC 6.3.2.17), encoded by FPGS. Closed in the default model.
- 4 ATP + dihydrofolate + 4 glutamate => 4 ADP + 4 H+ + pentaglutamyl-folate(DHF) + 4 Pi in the mitochondria. MAR08112 (EC 6.3.2.17), encoded by FPGS. Closed in the default model.
- ATP + glutamate + pentaglutamyl-folate(DHF) => ADP + H+ + hexaglutamyl-folate(DHF) + Pi in the mitochondria. MAR08113 (EC 6.3.2.17), encoded by FPGS. Closed in the default model.
- ATP + glutamate + hexaglutamyl-folate(DHF) => ADP + H+ + heptaglutamyl-folate(DHF) + Pi in the mitochondria. MAR08114 (EC 6.3.2.17), encoded by FPGS. Closed in the default model.
- 5-formyl-THF + glutamate => H+ + THF + N-formyl-L-glutamate in the cytosol. MAR09726 (EC 2.1.2.5), encoded by FTCD. Closed in the default model.
- 10-formyl-THF-glu(7) + H2O => 10-formyl-THF-glu(6) + glutamate in the extracellular. MAR07922 (EC 3.4.19.9), encoded by GGH. Closed in the default model.
- 10-formyl-THF-glu(6) + H2O => 10-formyl-THF-glu(5) + glutamate in the extracellular. MAR07921 (EC 3.4.19.9), encoded by GGH. Closed in the default model.
- 10-formyl-THF-glu(5) + 4 H2O => 10-formyl-THF + 4 glutamate in the extracellular. MAR07920 (EC 3.4.19.9), encoded by GGH. Closed in the default model.
- 10-formyl-THF-glu(7) + H2O => 10-formyl-THF-glu(6) + glutamate in the lysosome. MAR07925 (EC 3.4.19.9), encoded by GGH. Closed in the default model.
- 10-formyl-THF-glu(6) + H2O => 10-formyl-THF-glu(5) + glutamate in the lysosome. MAR07919 (EC 3.4.19.9), encoded by GGH. Closed in the default model.
- 10-formyl-THF-glu(5) + 4 H2O => 10-formyl-THF + 4 glutamate in the lysosome. MAR07916 (EC 3.4.19.9), encoded by GGH. Closed in the default model.
- H2O + heptaglutamyl-folate(DHF) => glutamate + hexaglutamyl-folate(DHF) in the extracellular. MAR08139 (EC 3.4.19.9), encoded by GGH.
- H2O + hexaglutamyl-folate(DHF) => glutamate + pentaglutamyl-folate(DHF) in the extracellular. MAR08135 (EC 3.4.19.9), encoded by GGH.
- 4 H2O + pentaglutamyl-folate(DHF) => dihydrofolate + 4 glutamate in the extracellular. MAR08129 (EC 3.4.19.9), encoded by GGH.
- H2O + heptaglutamyl-folate(DHF) => glutamate + hexaglutamyl-folate(DHF) in the lysosome. MAR08140 (EC 3.4.19.9), encoded by GGH. Closed in the default model.
- H2O + hexaglutamyl-folate(DHF) => glutamate + pentaglutamyl-folate(DHF) in the lysosome. MAR08136 (EC 3.4.19.9), encoded by GGH. Closed in the default model.
- 4 H2O + pentaglutamyl-folate(DHF) => dihydrofolate + 4 glutamate in the lysosome. MAR08130 (EC 3.4.19.9), encoded by GGH. Closed in the default model.
- H2O + heptaglutamyl-folate(THF) => glutamate + hexaglutamyl-folate(THF) in the extracellular. MAR08141 (EC 3.4.19.9), encoded by GGH. Closed in the default model.
- H2O + hexaglutamyl-folate(THF) => glutamate + pentaglutamyl-folate(THF) in the extracellular. MAR08137 (EC 3.4.19.9), encoded by GGH. Closed in the default model.
- 4 H2O + pentaglutamyl-folate(THF) => 4 glutamate + THF in the extracellular. MAR08132 (EC 3.4.19.9), encoded by GGH. Closed in the default model.
- H2O + heptaglutamyl-folate(THF) => glutamate + hexaglutamyl-folate(THF) in the lysosome. MAR08142 (EC 3.4.19.9), encoded by GGH. Closed in the default model.
- H2O + hexaglutamyl-folate(THF) => glutamate + pentaglutamyl-folate(THF) in the lysosome. MAR08138 (EC 3.4.19.9), encoded by GGH. Closed in the default model.
- 4 H2O + pentaglutamyl-folate(THF) => 4 glutamate + THF in the lysosome. MAR08133 (EC 3.4.19.9), encoded by GGH. Closed in the default model.
- 5-formyl-THF + ATP => 5,10-methenyl-THF + ADP + Pi in the cytosol. MAR08143 (EC 6.3.3.2), encoded by MTHFS.
- formate + NAD+ => CO2 + NADH in the cytosol. MAR08758 (EC 1.5.1.6), encoded by ALDH1L2 or ALDH1L1. Closed in the default model.

Genes: DLD, GCSH, AMT, GLDC, QDPR, FTCD, DHFR2, DHFR, ALDH1L2, ALDH1L1, MTHFD1, MTHFD2, MTHFD1L, MTHFD2L, MTHFR, MTHFS, FPGS, GGH

Subsystem: Folate metabolism